Organism: Mus musculus
Category: Metabolic

## Description
A triglyceride (TG, triacylglycerol, TAG, or triacylglyceride) is an ester derived from glycerol and three fatty acids. Triglycerides are the main constituents of body fat in humans and other animals, as well as vegetable fat. They are also present in the blood to enable the bidirectional transference of adipose fat and blood glucose from the liver, and are a major component of human skin oils (Wikipedia). De novo biosynthesis of triglycerides is also known as the phosphatidic acid pathway, and it is mainly associated with the liver and adipose tissue. All membrane-localized enzymes are coloured dark green in the image. First, dihydroxyacetone phosphate (or glycerone phosphate) from glycolysis is used by the cytosolic enzyme glycerol-3-phosphate dehydrogenase [NAD(+)] to synthesize sn-glycerol 3-phosphate. Second, the mitochondrial outer membrane enzyme glycerol-3-phosphate acyltransferase esterifies an acyl-group to the sn-1 position of sn-glycerol 3-phosphate to form 1-acyl-sn-glycerol 3-phosphate (lysophosphatidic acid or LPA). The next three steps are localized to the endoplasmic reticulum membrane. The enzyme 1-acyl-sn-glycerol-3-phosphate acyltransferase converts LPA into phosphatidic acid (1,2-diacyl-sn-glycerol 3-phosphate) by esterifying an acyl-group to the sn-2 position of the glycerol backbone. Next, magnesium-dependent phosphatidate phosphatase catalyzes the conversion of phosphatidic acid into diacylglycerol. Last, the enzyme diacylglycerol O-acyltransferase synthesizes triacylglycerol from diacylglycerol and a fatty acyl-CoA.

## Reactions
1. NADH + Dihydroxyacetone phosphate + Hydrogen Ion => NAD + Glycerol 3-phosphate; catalyst: Glycerol-3-phosphate dehydrogenase [NAD(+)], cytoplasmic (Gpd1)
2. Palmityl-CoA + Glycerol 3-phosphate => Coenzyme A + LPA(16:0/0:0); catalyst: Glycerol-3-phosphate acyltransferase 1, mitochondrial (Gpam)
3. Transport: LPA(16:0/0:0) [Mitochondrial Outer Membrane] => LPA(16:0/0:0) [Endoplasmic Reticulum Membrane]
4. Eicosanoyl-CoA + LPA(16:0/0:0) => Coenzyme A + PA(16:0/20:0); catalyst: 1-acyl-sn-glycerol-3-phosphate acyltransferase beta (Agpat2)
5. Water + PA(16:0/20:0) => DG(16:0/20:0/0:0) + Phosphate; catalyst: Phosphatidate phosphatase LPIN1 (Lpin1)
6. Eicosanoyl-CoA + DG(16:0/20:0/0:0) => Coenzyme A + TG(16:0/20:0/20:0)[iso3]; catalyst: Diacylglycerol O-acyltransferase 1 (Dgat1)

## Linked pathways
Glycolysis via Dihydroxyacetone phosphate

## Proteins
Diacylglycerol O-acyltransferase 1 (Dgat1, Q9Z2A7); Glycerol-3-phosphate acyltransferase 1, mitochondrial (Gpam, Q61586); Phosphatidate phosphatase LPIN1 (Lpin1, Q91ZP3); 1-acyl-sn-glycerol-3-phosphate acyltransferase beta (Agpat2, Q8K3K7); Glycerol-3-phosphate dehydrogenase [NAD(+)], cytoplasmic (Gpd1, P13707)

## Metabolites
Coenzyme A; DG(16:0/20:0/0:0); Dihydroxyacetone phosphate; Eicosanoyl-CoA; Glycerol 3-phosphate; Hydrogen Ion; LPA(16:0/0:0); NAD; NADH; PA(16:0/20:0); Palmityl-CoA; Phosphate; TG(16:0/20:0/20:0)[iso3]; Water

Pathway: De Novo Triacylglycerol Biosynthesis TG(16:0/20:0/20:0) (SMP0065319, PW066329)